Biosynthesis of cofactors - Micromonospora sagamiensis (part 1 of 2)
KEGG pathway msag01240
Organism: Micromonospora sagamiensis (Prokaryotes > Bacteria > Actinomycetota > Micromonospora)
Genes are placed on KEGG's reference pathway by orthology. The organism may not use every step.
Class: Pathway map

## Heme biosynthesis, plants and bacteria, glutamate => heme (module M00121, complete in this genome)
1) L-Glutamate => L-Glutamyl-tRNA(Glu). tRNA(Glu) + L-Glutamate + ATP <=> L-Glutamyl-tRNA(Glu) + Diphosphate + AMP (R05578, EC 6.1.1.17). Catalysed by glutamyl-tRNA synthetase: gltX (GCM10017556_09250), gltX (GCM10017556_37380).
2) L-Glutamyl-tRNA(Glu) => (S)-4-Amino-5-oxopentanoate. L-Glutamyl-tRNA(Glu) + NADPH + H+ <=> (S)-4-Amino-5-oxopentanoate + tRNA(Glu) + NADP+ (R04109, EC 1.2.1.70). Catalysed by glutamyl-tRNA reductase: hemA (GCM10017556_19010).
3) (S)-4-Amino-5-oxopentanoate => 5-Aminolevulinate. 5-Aminolevulinate <=> (S)-4-Amino-5-oxopentanoate (R02272, EC 5.4.3.8). Catalysed by glutamate-1-semialdehyde 2,1-aminomutase: hemL (GCM10017556_09960), hemL (GCM10017556_09970), hemL (GCM10017556_22710), hemL (GCM10017556_22730), hemL (GCM10017556_29020), hemL (GCM10017556_53370).
4) 5-Aminolevulinate => Porphobilinogen. 2 5-Aminolevulinate <=> Porphobilinogen + 2 H2O (R00036, EC 4.2.1.24). Catalysed by porphobilinogen synthase: hemB (GCM10017556_18980).
5) Porphobilinogen => Hydroxymethylbilane. 4 Porphobilinogen + H2O <=> Hydroxymethylbilane + 4 Ammonia (R00084, EC 2.5.1.61). Catalysed by hydroxymethylbilane synthase: hemC (GCM10017556_19000).
6) Hydroxymethylbilane => Uroporphyrinogen III. Hydroxymethylbilane <=> Uroporphyrinogen III + H2O (R03165, EC 4.2.1.75). Catalysed by uroporphyrinogen-III synthase: GCM10017556_17200; uroporphyrinogen III methyltransferase / synthase: hemD (GCM10017556_18990).
7) Uroporphyrinogen III => Coproporphyrinogen III. Uroporphyrinogen III <=> Coproporphyrinogen III + 4 CO2 (R03197, EC 4.1.1.37). Catalysed by uroporphyrinogen decarboxylase: hemE (GCM10017556_41720).
8) Coproporphyrinogen III => Protoporphyrinogen IX. Coproporphyrinogen III + 2 S-Adenosyl-L-methionine <=> Protoporphyrinogen IX + 2 CO2 + 2 L-Methionine + 2 5'-Deoxyadenosine (R06895, EC 1.3.98.3). Catalysed by oxygen-independent coproporphyrinogen III oxidase: GCM10017556_58420.
9) Protoporphyrinogen IX => Protoporphyrin. Protoporphyrinogen IX + 3 Oxygen <=> Protoporphyrin + 3 Hydrogen peroxide (R03222, EC 1.3.3.4). Catalysed by protoporphyrinogen/coproporphyrinogen III oxidase: GCM10017556_32750, hemY (GCM10017556_41730).
10) Protoporphyrin => Heme. Protoporphyrin + Fe2+ <=> Heme + 2 H+ (R00310, EC 4.98.1.1). Catalysed by protoporphyrin/coproporphyrin ferrochelatase: hemH (GCM10017556_04640).

## Riboflavin biosynthesis, plants and bacteria, GTP => riboflavin/FMN/FAD (module M00125, complete in this genome)
1) GTP => 2,5-Diamino-6-(5-phospho-D-ribosylamino)pyrimidin-4(3H)-one. GTP + 4 H2O <=> Formate + 2,5-Diamino-6-(5-phospho-D-ribosylamino)pyrimidin-4(3H)-one + 2 Orthophosphate (R00425, EC 3.5.4.25). Catalysed by 3,4-dihydroxy 2-butanone 4-phosphate synthase / GTP cyclohydrolase II: ribA (GCM10017556_47110).
2) 2,5-Diamino-6-(5-phospho-D-ribosylamino)pyrimidin-4(3H)-one => 5-Amino-6-(5'-phosphoribosylamino)uracil. 2,5-Diamino-6-(5-phospho-D-ribosylamino)pyrimidin-4(3H)-one + H2O <=> 5-Amino-6-(5'-phosphoribosylamino)uracil + Ammonia (R03459, EC 3.5.4.26). Catalysed by diaminohydroxyphosphoribosylaminopyrimidine deaminase / 5-amino-6-(5-phosphoribosylamino)uracil reductase: GCM10017556_47080.
3) 5-Amino-6-(5'-phosphoribosylamino)uracil => 5-Amino-6-(5'-phospho-D-ribitylamino)uracil. 5-Amino-6-(5'-phospho-D-ribitylamino)uracil + NADP+ <=> 5-Amino-6-(5'-phosphoribosylamino)uracil + NADPH + H+ (R03458, EC 1.1.1.193). Catalysed by diaminohydroxyphosphoribosylaminopyrimidine deaminase / 5-amino-6-(5-phosphoribosylamino)uracil reductase: GCM10017556_47080.
4) 5-Amino-6-(5'-phospho-D-ribitylamino)uracil => 5-Amino-6-(1-D-ribitylamino)uracil. 5-Amino-6-(5'-phospho-D-ribitylamino)uracil + H2O <=> 5-Amino-6-(1-D-ribitylamino)uracil + Orthophosphate (R07280, EC 3.1.3.104). Catalysed by FMN hydrolase / 5-amino-6-(5-phospho-D-ribitylamino)uracil phosphatase: GCM10017556_20620.
5) New starting compound: D-Ribulose 5-phosphate => L-3,4-Dihydroxybutan-2-one 4-phosphate. D-Ribulose 5-phosphate <=> L-3,4-Dihydroxybutan-2-one 4-phosphate + Formate (R07281, EC 4.1.99.12). Catalysed by 3,4-dihydroxy 2-butanone 4-phosphate synthase / GTP cyclohydrolase II: ribA.
6) 5-Amino-6-(1-D-ribitylamino)uracil + L-3,4-Dihydroxybutan-2-one 4-phosphate => 6,7-Dimethyl-8-(D-ribityl)lumazine. 5-Amino-6-(1-D-ribitylamino)uracil + L-3,4-Dihydroxybutan-2-one 4-phosphate <=> 6,7-Dimethyl-8-(D-ribityl)lumazine + 2 H2O + Orthophosphate (R04457, EC 2.5.1.78). Catalysed by 6,7-dimethyl-8-ribityllumazine synthase: ribE (GCM10017556_47120).
7) 6,7-Dimethyl-8-(D-ribityl)lumazine => Riboflavin. 2 6,7-Dimethyl-8-(D-ribityl)lumazine <=> Riboflavin + 5-Amino-6-(1-D-ribitylamino)uracil (R00066, EC 2.5.1.9). Catalysed by riboflavin synthase: GCM10017556_47090.
8) Riboflavin => FMN. ATP + Riboflavin <=> ADP + FMN (R00549, EC 2.7.1.26). Catalysed by riboflavin kinase / FMN adenylyltransferase: GCM10017556_40380.
9) FMN => FAD. ATP + FMN <=> Diphosphate + FAD (R00161, EC 2.7.7.2). Catalysed by riboflavin kinase / FMN adenylyltransferase: GCM10017556_40380.

## Heme biosynthesis, bacteria, glutamyl-tRNA => coproporphyrin III => heme (module M00926, complete in this genome)
1) L-Glutamyl-tRNA(Glu) => (S)-4-Amino-5-oxopentanoate. Reaction R04109 (hemA), as in step 2 of module M00121.
2) (S)-4-Amino-5-oxopentanoate => 5-Aminolevulinate. Reaction R02272 (hemL), as in step 3 of module M00121.
3) 5-Aminolevulinate => Porphobilinogen. Reaction R00036 (hemB), as in step 4 of module M00121.
4) Porphobilinogen => Hydroxymethylbilane. Reaction R00084 (hemC), as in step 5 of module M00121.
5) Hydroxymethylbilane => Uroporphyrinogen III. Reaction R03165 (GCM10017556_17200, hemD), as in step 6 of module M00121.
6) Uroporphyrinogen III => Coproporphyrinogen III. Reaction R03197 (hemE), as in step 7 of module M00121.
7) Coproporphyrinogen III => Coproporphyrin III. Coproporphyrinogen III + 3 Oxygen <=> Coproporphyrin III + 3 Hydrogen peroxide (R04178, EC 1.3.3.15). Catalysed by protoporphyrinogen/coproporphyrinogen III oxidase: GCM10017556_32750, hemY.
8) Coproporphyrin III => Fe-coproporphyrin III. Fe-coproporphyrin III + 2 H+ <=> Coproporphyrin III + Fe2+ (R11329, EC 4.99.1.9). Catalysed by protoporphyrin/coproporphyrin ferrochelatase: hemH.
9) Fe-coproporphyrin III => Heme. Fe-coproporphyrin III + 2 Hydrogen peroxide <=> Heme + 2 CO2 + 4 H2O (R11522, EC 1.3.98.5). Catalysed by hydrogen peroxide-dependent heme synthase: GCM10017556_41740.

## Siroheme biosynthesis, glutamyl-tRNA => siroheme (module M00846, complete in this genome)
1) L-Glutamyl-tRNA(Glu) => (S)-4-Amino-5-oxopentanoate. Reaction R04109 (hemA), as in step 2 of module M00121.
2) (S)-4-Amino-5-oxopentanoate => 5-Aminolevulinate. Reaction R02272 (hemL), as in step 3 of module M00121.
3) 5-Aminolevulinate => Porphobilinogen. Reaction R00036 (hemB), as in step 4 of module M00121.
4) Porphobilinogen => Hydroxymethylbilane. Reaction R00084 (hemC), as in step 5 of module M00121.
5) Hydroxymethylbilane => Uroporphyrinogen III. Reaction R03165 (GCM10017556_17200, hemD), as in step 6 of module M00121.
6) Uroporphyrinogen III => Precorrin 2. 2 S-Adenosyl-L-methionine + Uroporphyrinogen III <=> 2 S-Adenosyl-L-homocysteine + Precorrin 2 (R03194, EC 2.1.1.107). Catalysed by uroporphyrin-III C-methyltransferase / precorrin-2 dehydrogenase / sirohydrochlorin ferrochelatase: cysG (GCM10017556_12440); uroporphyrinogen III methyltransferase / synthase: hemD.
7) Precorrin 2 => Sirohydrochlorin. Precorrin 2 + NAD+ <=> Sirohydrochlorin + NADH + H+ (R03947, EC 1.3.1.76). Catalysed by uroporphyrin-III C-methyltransferase / precorrin-2 dehydrogenase / sirohydrochlorin ferrochelatase: cysG.
8) Sirohydrochlorin => Siroheme. Siroheme + 2 H+ <=> Fe2+ + Sirohydrochlorin (R02864, EC 4.99.1.4). Catalysed by uroporphyrin-III C-methyltransferase / precorrin-2 dehydrogenase / sirohydrochlorin ferrochelatase: cysG.

## Menaquinone biosynthesis, futalosine pathway (module M00930, complete in this genome)
1) Chorismate => 3-[(1-Carboxyvinyl)oxy]benzoate. Chorismate <=> 3-[(1-Carboxyvinyl)oxy]benzoate + H2O (R10666, EC 4.2.1.151). Catalysed by chorismate dehydratase: mqnA (GCM10017556_29430).
2) 3-[(1-Carboxyvinyl)oxy]benzoate => 6-Amino-6-deoxyfutalosine. S-Adenosyl-L-methionine + 3-[(1-Carboxyvinyl)oxy]benzoate + H2O <=> 6-Amino-6-deoxyfutalosine + L-Methionine + HCO3- (R10667, EC 2.5.1.120). Catalysed by aminodeoxyfutalosine synthase: mqnE (GCM10017556_29290).
3) 6-Amino-6-deoxyfutalosine => Futalosine. 6-Amino-6-deoxyfutalosine + H2O <=> Futalosine + Ammonia (R10695, EC 3.5.4.40). Catalysed by aminodeoxyfutalosine deaminase: GCM10017556_45910.
4) Futalosine => Dehypoxanthine futalosine. Futalosine + H2O <=> Dehypoxanthine futalosine + Hypoxanthine (R08587, EC 3.2.2.26). Catalysed by futalosine hydrolase: GCM10017556_30740.
5) Dehypoxanthine futalosine => Cyclic dehypoxanthine futalosine. Dehypoxanthine futalosine + S-Adenosyl-L-methionine <=> Cyclic dehypoxanthine futalosine + 5'-Deoxyadenosine + L-Methionine (R08588, EC 1.21.98.1). Catalysed by cyclic dehypoxanthinyl futalosine synthase: mqnC (GCM10017556_29550).
6) Cyclic dehypoxanthine futalosine => 1,4-Dihydroxy-6-naphthoate. Cyclic dehypoxanthine futalosine <=> 1,4-Dihydroxy-6-naphthoate + Glycerone (R08589, EC 4.1.99.29). Catalysed by 5,8-dihydroxy-2-naphthoate synthase: mqnD (GCM10017556_30720).

## Pyrimidine ribonucleotide biosynthesis, UMP => UDP/UTP,CDP/CTP (module M00052, complete in this genome)
1) UMP <=> UDP. ATP + UMP <=> ADP + UDP (R00158, EC 2.7.4.22). Catalysed by uridylate kinase: pyrH (GCM10017556_39850).
2) UDP <=> UTP. ATP + UDP <=> ADP + UTP (R00156, EC 2.7.4.6). Catalysed by nucleoside-diphosphate kinase: ndk (GCM10017556_11610).
3) UTP => CTP. ATP + UTP + Ammonia <=> ADP + Orthophosphate + CTP (R00571, EC 6.3.4.2). Catalysed by CTP synthase: pyrG (GCM10017556_47620). Alternatively: ATP + UTP + L-Glutamine + H2O <=> ADP + Orthophosphate + CTP + L-Glutamate (R00573, EC 6.3.4.2). Catalysed by CTP synthase: pyrG.
4) CTP <=> CDP. ATP + CDP <=> ADP + CTP (R00570, EC 2.7.4.6). Catalysed by nucleoside-diphosphate kinase: ndk.

## NAD biosynthesis, aspartate => quinolinate => NAD (module M00115, complete in this genome)
1) L-Aspartate => Iminoaspartate. L-Aspartate + Oxygen <=> Iminoaspartate + Hydrogen peroxide (R00481, EC 1.4.3.16). Catalysed by L-aspartate oxidase: nadB (GCM10017556_21060).
2) Iminoaspartate => Quinolinate. Quinolinate + 2 H2O + Orthophosphate <=> Iminoaspartate + Glycerone phosphate (R04292, EC 2.5.1.72). Catalysed by quinolinate synthase: nadA (GCM10017556_08040).
3) Quinolinate => Nicotinate D-ribonucleotide. Nicotinate D-ribonucleotide + Diphosphate + CO2 <=> Quinolinate + 5-Phospho-alpha-D-ribose 1-diphosphate (R03348, EC 2.4.2.19). Catalysed by nicotinate-nucleotide pyrophosphorylase (carboxylating): GCM10017556_21050.
4) Nicotinate D-ribonucleotide => Deamino-NAD+. ATP + Nicotinate D-ribonucleotide <=> Diphosphate + Deamino-NAD+ (R03005, EC 2.7.7.18). Catalysed by nicotinate-nucleotide adenylyltransferase: nadD (GCM10017556_11370).
5) Deamino-NAD+ => NAD+. ATP + Deamino-NAD+ + L-Glutamine + H2O <=> AMP + Diphosphate + NAD+ + L-Glutamate (R00257, EC 6.3.5.1). Catalysed by NAD+ synthase (glutamine-hydrolysing): GCM10017556_08570.

## Coenzyme A biosynthesis, pantothenate => CoA (module M00120, complete in this genome)
1) Pantothenate => D-4'-Phosphopantothenate. ATP + Pantothenate <=> ADP + D-4'-Phosphopantothenate (R03018, EC 2.7.1.33). Catalysed by type III pantothenate kinase: coaX (GCM10017556_21040).
2) D-4'-Phosphopantothenate => (R)-4'-Phosphopantothenoyl-L-cysteine. CTP + D-4'-Phosphopantothenate + L-Cysteine <=> CMP + Diphosphate + (R)-4'-Phosphopantothenoyl-L-cysteine (R04231, EC 6.3.2.5). Catalysed by phosphopantothenoylcysteine decarboxylase / phosphopantothenate---cysteine ligase: GCM10017556_46960.
3) (R)-4'-Phosphopantothenoyl-L-cysteine => Pantetheine 4'-phosphate. (R)-4'-Phosphopantothenoyl-L-cysteine <=> Pantetheine 4'-phosphate + CO2 (R03269, EC 4.1.1.36). Catalysed by phosphopantothenoylcysteine decarboxylase / phosphopantothenate---cysteine ligase: GCM10017556_46960.
4) Pantetheine 4'-phosphate => Dephospho-CoA. ATP + Pantetheine 4'-phosphate <=> Diphosphate + Dephospho-CoA (R03035, EC 2.7.7.3). Catalysed by pantetheine-phosphate adenylyltransferase: coaD (GCM10017556_39360).
5) Dephospho-CoA => CoA. ATP + Dephospho-CoA <=> ADP + CoA (R00130, EC 2.7.1.24). Catalysed by dephospho-CoA kinase: coaE (GCM10017556_05950).

## Biotin biosynthesis, pimeloyl-ACP/CoA => biotin (module M00123, complete in this genome)
1) Pimeloyl-[acyl-carrier protein] => 8-Amino-7-oxononanoate. Pimeloyl-[acyl-carrier protein] + L-Alanine <=> 8-Amino-7-oxononanoate + Acyl-carrier protein + CO2 (R10124, EC 2.3.1.47). Catalysed by 8-amino-7-oxononanoate synthase: bioF (GCM10017556_42120).
2) New starting compound: Pimeloyl-CoA => 8-Amino-7-oxononanoate. Pimeloyl-CoA + L-Alanine <=> 8-Amino-7-oxononanoate + CoA + CO2 (R03210, EC 2.3.1.47). Catalysed by 8-amino-7-oxononanoate synthase: bioF.
3) 8-Amino-7-oxononanoate => 7,8-Diaminononanoate. S-Adenosyl-L-methionine + 8-Amino-7-oxononanoate <=> S-Adenosyl-4-methylthio-2-oxobutanoate + 7,8-Diaminononanoate (R03231, EC 2.6.1.62). Catalysed by adenosylmethionine---8-amino-7-oxononanoate aminotransferase: bioA (GCM10017556_46910).
4) 7,8-Diaminononanoate => Dethiobiotin. ATP + 7,8-Diaminononanoate + CO2 <=> ADP + Orthophosphate + Dethiobiotin (R03182, EC 6.3.3.3). Catalysed by dethiobiotin synthetase: bioD (GCM10017556_42130).
5) Dethiobiotin => Biotin. Dethiobiotin + Sulfur donor + 2 S-Adenosyl-L-methionine + 2 e- + 2 H+ <=> Biotin + 2 L-Methionine + 2 5'-Deoxyadenosine (R01078, EC 2.8.1.6). Catalysed by biotin synthase: bioB (GCM10017556_42110).

## Adenine ribonucleotide biosynthesis, IMP => ADP,ATP (module M00049, complete in this genome)
1) IMP => N6-(1,2-Dicarboxyethyl)-AMP. GTP + IMP + L-Aspartate <=> GDP + Orthophosphate + N6-(1,2-Dicarboxyethyl)-AMP (R01135, EC 6.3.4.4). Catalysed by adenylosuccinate synthase: purA (GCM10017556_27590), purA (GCM10017556_27660).
2) N6-(1,2-Dicarboxyethyl)-AMP => AMP. N6-(1,2-Dicarboxyethyl)-AMP <=> Fumarate + AMP (R01083, EC 4.3.2.2). Catalysed by adenylosuccinate lyase: GCM10017556_27870.
3) AMP => ADP. ATP + AMP <=> 2 ADP (R00127, EC 2.7.4.3). Catalysed by adenylate kinase: adk (GCM10017556_17530).
4) ADP => ATP. ATP + NDP <=> ADP + Nucleoside triphosphate (R00331, EC 2.7.4.6). Catalysed by nucleoside-diphosphate kinase: ndk.

## Lipoic acid biosynthesis, plants and bacteria, octanoyl-ACP => dihydrolipoyl-E2/H (module M00881, complete in this genome)
1) Octanoyl-[acp] => [Lipoyl-carrier protein E2]-N6-octanoyl-L-lysine. Octanoyl-[acp] + Lipoyl-carrier protein E2 <=> [Lipoyl-carrier protein E2]-N6-octanoyl-L-lysine + Acyl-carrier protein (R12427, EC 2.3.1.181). Catalysed by lipoyl(octanoyl) transferase: lipB (GCM10017556_08320).
2) [Lipoyl-carrier protein E2]-N6-octanoyl-L-lysine => Enzyme N6-(dihydrolipoyl)lysine. [Lipoyl-carrier protein E2]-N6-octanoyl-L-lysine + [Fe-S] cluster scaffold protein carrying a [4Fe-4S]2+ cluster + 2 S-Adenosyl-L-methionine + 2 Reduced [2Fe-2S] ferredoxin + 8 H+ <=> Enzyme N6-(dihydrolipoyl)lysine + [Fe-S] cluster scaffold protein + 2 Hydrogen sulfide + 4 Fe2+ + 2 L-Methionine + 2 5'-Deoxyadenosine + 2 Oxidized [2Fe-2S] ferredoxin (R12423, EC 2.8.1.8). Catalysed by lipoyl synthase: lipA (GCM10017556_08340).
3) From the substrate of step 1: Octanoyl-[acp] => [Glycine cleavage system H]-N6-octanoyl-L-lysine. Octanoyl-[acp] + Glycine cleavage system H <=> [Glycine cleavage system H]-N6-octanoyl-L-lysine + Acyl-carrier protein (R12428, EC 2.3.1.181). Catalysed by lipoyl(octanoyl) transferase: lipB.
4) [Glycine cleavage system H]-N6-octanoyl-L-lysine => Dihydrolipoylprotein. [Glycine cleavage system H]-N6-octanoyl-L-lysine + [Fe-S] cluster scaffold protein carrying a [4Fe-4S]2+ cluster + 2 S-Adenosyl-L-methionine + 2 Reduced [2Fe-2S] ferredoxin + 8 H+ <=> Dihydrolipoylprotein + [Fe-S] cluster scaffold protein + 2 Hydrogen sulfide + 4 Fe2+ + 2 L-Methionine + 2 5'-Deoxyadenosine + 2 Oxidized [2Fe-2S] ferredoxin (R12424, EC 2.8.1.8). Catalysed by lipoyl synthase: lipA.

## Cobalamin biosynthesis, aerobic, uroporphyrinogen III => precorrin 2 => cobyrinate a,c-diamide (module M00925, partly present)
1) Uroporphyrinogen III => Precorrin 2. Reaction R03194 (cysG, hemD), as in step 6 of module M00846.
2) Precorrin 2 => Precorrin 3A. S-Adenosyl-L-methionine + Precorrin 2 <=> S-Adenosyl-L-homocysteine + Precorrin 3A + H+ (R03948, EC 2.1.1.130). Catalysed by precorrin-2 C20-methyltransferase / precorrin-3B C17-methyltransferase: cobI (GCM10017556_51990).
3) Precorrin 3A => Precorrin 3B. Precorrin 3A + Oxygen + NADH + H+ <=> Precorrin 3B + NAD+ + H2O (R05217, EC 1.14.13.83). Catalysed by precorrin-3B synthase: cobG (GCM10017556_51970).
4) Precorrin 3B => Precorrin 4. S-Adenosyl-L-methionine + Precorrin 3B <=> S-Adenosyl-L-homocysteine + Precorrin 4 (R05180, EC 2.1.1.131). Catalysed by precorrin-2 C20-methyltransferase / precorrin-3B C17-methyltransferase: cobI.
5) Precorrin 4 => Precorrin 5. S-Adenosyl-L-methionine + Precorrin 4 <=> S-Adenosyl-L-homocysteine + Precorrin 5 (R05181, EC 2.1.1.133). Catalysed by precorrin-4/cobalt-precorrin-4 C11-methyltransferase: cobM (GCM10017556_51680).
6) Precorrin 5 => Precorrin 6X. Precorrin 6X + Acetate + S-Adenosyl-L-homocysteine <=> Precorrin 5 + S-Adenosyl-L-methionine + H2O (R05219, EC 2.1.1.152). Catalysed by precorrin-6A synthase: GCM10017556_51670.
7) Precorrin 6X => Precorrin 6Y. Precorrin 6Y + NADP+ <=> Precorrin 6X + NADPH + H+ (R05150, EC 1.3.1.54). Catalysed by precorrin-6A/cobalt-precorrin-6A reductase: GCM10017556_52000.
8) Precorrin 6Y => Precorrin 8X. 2 S-Adenosyl-L-methionine + Precorrin 6Y <=> 2 S-Adenosyl-L-homocysteine + Precorrin 8X + CO2 (R05149, EC 2.1.1.132). Catalysed by precorrin-6B C5,15-methyltransferase / cobalt-precorrin-6B C5,C15-methyltransferase: cobL (GCM10017556_51690).
9) Precorrin 8X <=> Hydrogenobyrinate (R05177, EC 5.4.99.61). Catalysed by precorrin-8X/cobalt-precorrin-8 methylmutase: cobH (GCM10017556_51980).
10) Hydrogenobyrinate => Hydrogenobyrinate a,c diamide. Hydrogenobyrinate + 2 L-Glutamine + 2 ATP + 2 H2O <=> Hydrogenobyrinate a,c diamide + 2 Orthophosphate + 2 L-Glutamate + 2 ADP (R05224, EC 6.3.5.9). Catalysed by cobyrinic acid a,c-diamide synthase: cobB (GCM10017556_12490), GCM10017556_51720.
11) Hydrogenobyrinate a,c diamide => Cob(II)yrinate a,c diamide. Hydrogenobyrinate a,c diamide + Cobalt ion + ATP + H2O <=> Cob(II)yrinate a,c diamide + Orthophosphate + ADP + H+ (R05227, EC 6.6.1.2). Catalysed by cobaltochelatase CobN: cobN (GCM10017556_51960).

## Cobalamin biosynthesis, cobyrinate a,c-diamide => cobalamin (module M00122, partly present)
1) Cob(II)yrinate a,c diamide => Adenosyl cobyrinate a,c diamide. 2 ATP + 2 Cob(II)yrinate a,c diamide + [Reduced NADPH---hemoprotein reductase] <=> 2 Triphosphate + 2 Adenosyl cobyrinate a,c diamide + [Oxidized NADPH---hemoprotein reductase] (R12184, EC 2.5.1.17). Catalysed by cob(I)alamin adenosyltransferase: GCM10017556_13730; cob(I)alamin adenosyltransferase: cobO (GCM10017556_51710).
2) Adenosyl cobyrinate a,c diamide => Adenosyl cobyrinate hexaamide. Adenosyl cobyrinate a,c diamide + 4 L-Glutamine + 4 ATP + 4 H2O <=> Adenosyl cobyrinate hexaamide + 4 L-Glutamate + 4 Orthophosphate + 4 ADP (R05225, EC 6.3.5.10). Catalysed by adenosylcobyric acid synthase: cobQ (GCM10017556_12560).
3) Adenosyl cobyrinate hexaamide => Adenosyl cobinamide. ATP + Adenosyl cobyrinate hexaamide + (R)-1-Aminopropan-2-ol <=> ADP + Orthophosphate + Adenosyl cobinamide (R07302, EC 6.3.1.10). Catalysed by adenosylcobinamide-phosphate synthase: cobD (GCM10017556_12570).
4) Adenosyl cobinamide => Adenosyl cobinamide phosphate. Reaction R05221 or R06558. No gene is listed for this step.
Alternative to steps 3-4: Adenosyl cobyrinate hexaamide => Adenosyl cobinamide phosphate. Adenosyl cobyrinate hexaamide + D-1-Aminopropan-2-ol O-phosphate + ATP <=> Adenosyl cobinamide phosphate + ADP + Orthophosphate (R06529, EC 6.3.1.10). Catalysed by adenosylcobinamide-phosphate synthase: cobD.
5) Adenosyl cobinamide phosphate => Adenosine-GDP-cobinamide. Reaction R05222. No gene is listed for this step.
6) New starting compound: Dimethylbenzimidazole => N1-(5-Phospho-alpha-D-ribosyl)-5,6-dimethylbenzimidazole. Nicotinate D-ribonucleotide + Dimethylbenzimidazole <=> Nicotinate + N1-(5-Phospho-alpha-D-ribosyl)-5,6-dimethylbenzimidazole + H+ (R04148, EC 2.4.2.21). Catalysed by nicotinate-nucleotide--dimethylbenzimidazole phosphoribosyltransferase: GCM10017556_08170, GCM10017556_12450.
7) N1-(5-Phospho-alpha-D-ribosyl)-5,6-dimethylbenzimidazole => alpha-Ribazole. N1-(5-Phospho-alpha-D-ribosyl)-5,6-dimethylbenzimidazole + H2O <=> alpha-Ribazole + Orthophosphate (R04594, EC 3.1.3.73). Catalysed by ribonuclease H / adenosylcobalamin/alpha-ribazole phosphatase: GCM10017556_08850.
8) Adenosine-GDP-cobinamide + alpha-Ribazole => Cobamide coenzyme. Cobamide coenzyme + GMP <=> Adenosine-GDP-cobinamide + alpha-Ribazole (R05223, EC 2.7.8.26). Catalysed by adenosylcobinamide-GDP ribazoletransferase: cobS (GCM10017556_08180).

## De novo pyrimidine biosynthesis, glutamine (+ PRPP) => UMP (module M00051, partly present)
1) L-Glutamine => Carbamoyl phosphate. 2 ATP + L-Glutamine + HCO3- + H2O <=> 2 ADP + Orthophosphate + L-Glutamate + Carbamoyl phosphate (R00575, EC 6.3.5.5). Catalysed by carbamoyl-phosphate synthase large subunit: carB (GCM10017556_46890); carbamoyl-phosphate synthase small subunit: carA (GCM10017556_46880).
2) Carbamoyl phosphate => N-Carbamoyl-L-aspartate. Carbamoyl phosphate + L-Aspartate <=> Orthophosphate + N-Carbamoyl-L-aspartate (R01397, EC 2.1.3.2). Catalysed by aspartate carbamoyltransferase catalytic subunit: pyrB (GCM10017556_46860).
3) N-Carbamoyl-L-aspartate => (S)-Dihydroorotate. (S)-Dihydroorotate + H2O <=> N-Carbamoyl-L-aspartate (R01993, EC 3.5.2.3). Catalysed by dihydroorotase: pyrC (GCM10017556_46870).
4) (S)-Dihydroorotate => Orotate. (S)-Dihydroorotate + Quinone <=> Orotate + Hydroquinone (R01868, EC 1.3.5.2). Catalysed by dihydroorotate dehydrogenase: pyrD (GCM10017556_46900).
5) Orotate + 5-Phospho-alpha-D-ribose 1-diphosphate => Orotidine 5'-phosphate. Orotidine 5'-phosphate + Diphosphate <=> Orotate + 5-Phospho-alpha-D-ribose 1-diphosphate (R01870, EC 2.4.2.10). Catalysed by orotate phosphoribosyltransferase: pyrE (GCM10017556_27490).
6) Orotidine 5'-phosphate => UMP. Orotidine 5'-phosphate <=> UMP + CO2 (R00965, EC 4.1.1.23). Catalysed by orotidine-5'-phosphate decarboxylase: pyrF (GCM10017556_46920).

## NAD biosynthesis, tryptophan => quinolinate => NAD (module M00912, partly present)
1) L-Tryptophan => L-Formylkynurenine. L-Tryptophan + Oxygen <=> L-Formylkynurenine (R00678, EC 1.13.11.11). Catalysed by tryptophan 2,3-dioxygenase: kynA (GCM10017556_12300), kynA (GCM10017556_57060).
2) L-Formylkynurenine => L-Kynurenine. Reaction R01959. No gene is listed for this step.
3) L-Kynurenine => 3-Hydroxy-L-kynurenine. L-Kynurenine + Oxygen + NADPH + H+ <=> 3-Hydroxy-L-kynurenine + NADP+ + H2O (R01960, EC 1.14.13.9). Catalysed by kynurenine 3-monooxygenase: kmo (GCM10017556_50320).
4) 3-Hydroxy-L-kynurenine => 3-Hydroxyanthranilate. 3-Hydroxy-L-kynurenine + H2O <=> 3-Hydroxyanthranilate + L-Alanine (R02668, EC 3.7.1.3). Catalysed by kynureninase: kynU (GCM10017556_55940).
5) 3-Hydroxyanthranilate => 2-Amino-3-carboxymuconate semialdehyde. Reaction R02665. No gene is listed for this step.
6) 2-Amino-3-carboxymuconate semialdehyde => Quinolinate. Quinolinate + H2O <=> 2-Amino-3-carboxymuconate semialdehyde (R04293). Non-enzymatic.
7) Quinolinate => Nicotinate D-ribonucleotide. Reaction R03348 (GCM10017556_21050), as in step 3 of module M00115.
8) Nicotinate D-ribonucleotide => Deamino-NAD+. Reaction R03005 (nadD), as in step 4 of module M00115.
9) Deamino-NAD+ => NAD+. Reaction R00257 (GCM10017556_08570), as in step 5 of module M00115.
